29382.24 (emmamglass/PATHGENN): Peptidoglycan biosynthesis
Organism: Staphylococcus cohnii
7 reactions and 11 genes.
The model file names no subsystems; reactions are grouped by the subsystem or pathway that their identifiers have in BiGG, VMH, KEGG or MetaCyc, so a group may be only a fragment of its pathway.
Identifiers like scoh:BZ166_02135 are KEGG genes, often of other species, which seem to stand in for this genome's matching genes.

reaction | equation | compartment | EC | gene rule | PMID
Undecaprenyl-diphosphate phosphohydrolase | Bactoprenyl diphosphate + H2O → Phosphate + 2 H+ + Undecaprenylphosphate | cytosol | 3.6.1.27 | scoh:BZ166_02135 or snl:BJD96_07180 or sst:SSUST3_1538 or cari:FNU76_10650 | -
Udpmurac(Oyl-L-Ala-D-Gamma-Glu-L-Lys-D-Ala-D-Ala):Undecaprenyl-Phosphate Phospho-N-Acetylmuramoyl-Pentapeptide-Transferase | UDPMurAc(oyl-L-Ala-D-gamma-Glu-L-Lys-D-Ala-D-Ala) + Undecaprenylphosphate ⇌ MurAc(oyl-L-Ala-D-gamma-Glu-L-Lys-D-Ala-D-Ala)-diphospho- undecaprenol + UMP | cytosol | 2.7.8.13 | snl:BJD96_09130 | -
Udp-N-Acetylmuramoyl-L-Alanyl-Gamma-D-Glutamyl-Meso-2,6-Diaminopimeloyl-D-Alanyl-D-Alanine:Undecaprenyl-Phosphate Phospho-N-Acetylmuramoyl-Pentapeptide-Transferase | Undecaprenylphosphate + UDP-N-acetylmuramoyl-L-alanyl-D-glutamyl-6-carboxy-L-lysyl-D-alanyl- D-alanine ⇌ UMP + Undecaprenyl-diphospho-N-acetylmuramoyl-L-alanyl-D-glutamyl-meso-2-6-diaminopimeloyl-D-alanyl-D-alanine | cytosol | 2.7.8.13 | snl:BJD96_09130 | -
Udp-N-Acetyl-D-Glucosamine:Undecaprenyl-Diphospho-N-Acetylmuramoyl-L-Alanyl-Gamma-D-Glutamyl-Meso-2,6-Diaminopimeloyl-D-Alanyl-D-Alanine 4-Beta-N-Acetylglucosaminlytransferase | Undecaprenyl-diphospho-N-acetylmuramoyl-L-alanyl-D-glutamyl-meso-2-6-diaminopimeloyl-D-alanyl-D-alanine + UDP-N-acetylglucosamine ⇌ Undecaprenyl-diphospho-N-acetylmuramoyl--N-acetylglucosamine-L-ala-D-glu-meso-2-6-diaminopimeloyl-D-ala-D-ala + UDP | cytosol | 2.4.1.227 | scoh:BZ166_11200 | -
Udp-N-Acetyl-D-Glucosamine:N-Acetyl-Alpha-D-Muramyl(Oyl-L-Ala-Gamma-D-Glu-L-Lys-D-Ala-D-Ala)-Diphosphoundecaprenol 4-Beta-N-Acetylglucosaminlytransferase | MurAc(oyl-L-Ala-D-gamma-Glu-L-Lys-D-Ala-D-Ala)-diphospho- undecaprenol + UDP-N-acetylglucosamine ⇌ Undecaprenyl-diphospho-N-acetylmuramoyl-(N-acetylglucosamine)-L-alanyl-gamma-D-glutamyl-L-lysyl-D-alanyl-D-alanine + UDP | cytosol | 2.4.1.227 | scoh:BZ166_11200 | -
Udp-N-Acetylmuramoyl-L-Alanyl-D-Glutamate:L-Lysine Gamma-Ligase (Adp-Forming) | ATP + L-Lysine + UDP-N-acetylmuramoyl-L-alanyl-D-glutamate → UDP-N-acetylmuramoyl-L-alanyl-D-glutamyl-L-lysine + ADP + Phosphate + H+ | cytosol | 6.3.2.7 | scoh:BZ166_00755 | -
Udp-N-Acetylmuramoyl-L-Alanyl-D-Glutamyl-L-Lysine:Alanyl-D-Alanine Ligase (Adp-Forming) | UDP-N-acetylmuramoyl-L-alanyl-D-glutamyl-L-lysine + ATP + Ala-Ala ⇌ UDP-N-acetylmuramoyl-L-alanyl-D-glutamyl-L-lysyl-D-alanyl-D-alanine + ADP + Phosphate + H+ | cytosol | 6.3.2.10 | slac:SKTS_14590 or halk:CUU95_12670 or hmo:HM1_1592 or snl:BJD96_04385 | -

Genes: slac:SKTS_14590, halk:CUU95_12670, hmo:HM1_1592, snl:BJD96_04385, scoh:BZ166_02135, snl:BJD96_07180, sst:SSUST3_1538, cari:FNU76_10650, scoh:BZ166_11200, snl:BJD96_09130, scoh:BZ166_00755